A KEGG organism pathway
Organism: Neisseria meningitidis alpha710 (serogroup B) (Prokaryotes > Bacteria > Betaproteobacteria > Neisseria)
Projected from a reference pathway through KEGG orthologs, so not all of it need apply to this organism.

## Reactions
- D-Glucose 1-phosphate => UDP-glucose. UTP + D-Glucose 1-phosphate <=> Diphosphate + UDP-glucose (R00289, EC 2.7.7.9). Catalysed by UTP--glucose-1-phosphate uridylyltransferase: NMBB_0713.
- D-Glucose 1-phosphate <=> D-Glucose 6-phosphate (R08639, EC 5.4.2.2). Catalysed by phosphomannomutase / phosphoglucomutase: NMBB_0894.
- D-Glucose => D-Glucose 6-phosphate. ATP + D-Glucose <=> ADP + D-Glucose 6-phosphate (R00299, EC 2.7.1.2). Catalysed by glucokinase: NMBB_1542.
- beta-D-Glucose 1-phosphate <=> D-Glucose 6-phosphate (R11310, EC 5.4.2.6). Catalysed by beta-phosphoglucomutase: pgmB (NMBB_0430).
- D-Glucose 6-phosphate <=> D-Fructose 6-phosphate (R00771, EC 5.3.1.9). Catalysed by glucose-6-phosphate isomerase: NMBB_0372, NMBB_1539.
- Maltose => D-Glucose + beta-D-Glucose 1-phosphate. Maltose + Orthophosphate <=> D-Glucose + beta-D-Glucose 1-phosphate (R01555, EC 2.4.1.8). Catalysed by maltose phosphorylase: NMBB_0429.

## Compounds on the reference map, across all species
UDP-glucose; D-Glucose; D-Fructose 6-phosphate; Sucrose; D-Glucose 6-phosphate; D-Fructose; D-Glucose 1-phosphate; Cellobiose; Maltose; Isomaltose; Starch; Dextran; GDP-glucose; ADP-glucose; CDP-glucose; beta-D-Glucose 1-phosphate; alpha,alpha'-Trehalose 6-phosphate; Amylose; Dextrin; Cellulose; beta-D-Glucoside; 1,3-beta-D-Glucan; Cyclomaltodextrin; alpha,alpha-Trehalose; alpha-D-Glucose 1,6-bisphosphate; Levanbiose; Cellodextrin; Maltodextrin; Sucrose 6'-phosphate; Maltose 6'-phosphate; (2,1-beta-D-Fructosyl)n; 6-Phospho-beta-D-glucosyl-(1,4)-D-glucose; 3-Ketosucrose; Levan; 1-alpha-D-[(1->4)-alpha-D-Glucosyl](n-1)-alpha-D-glucopyranoside; Sucrose 6-phosphate; alpha-Maltose 1-phosphate

Name of this pathway: Starch and sucrose metabolism - Neisseria meningitidis alpha710 (serogroup B)
KEGG pathway nmp00500
Class: Metabolism > Carbohydrate metabolism

## Related pathways
- Glycolysis / Gluconeogenesis; Mycolic acid biosynthesis; Amino sugar and nucleotide sugar metabolism
